One subsystem of Lactobacillus animalis strain P38 (Tjmoutinho/Lactobacillus), a genome-scale metabolic model of Ligilactobacillus animalis: 3 reactions and 3 genes.
The model file names no subsystems; reactions are grouped by the subsystem or pathway that their identifiers have in BiGG, VMH, KEGG or MetaCyc, so a group may be only a fragment of its pathway.

reaction | equation | compartment | EC | gene rule | PMID
ATP:thiamine diphosphotransferase | ATP + Thiamin ⇌ AMP + TPP + H+ | cytosol | 2.7.6.2 | 1605_._14_._peg_._920 | -
ATP:thiamin-phosphate phosphotransferase | ATP + H+ + Thiamine phosphate ⇌ ADP + TPP | cytosol | 2.7.4.16 | 1605_._14_._peg_._1170 | -
Thiamin hydrolase | H2O + Thiamin → H+ + Toxopyrimidine + 4-Methyl-5--2-hydroxyethyl-thiazole | cytosol | 3.5.99.2 | 1605_._14_._peg_._280 | -

Genes: 1605_._14_._peg_._920, 1605_._14_._peg_._280, 1605_._14_._peg_._1170

Subsystem: Thiamine metabolism